A KEGG organism pathway
Organism: Escherichia coli O127:H6 E2348/69 (EPEC) (Prokaryotes > Bacteria > Enterobacteria > Escherichia)
The steps and any description are KEGG's general ones. This genome's genes are matched to them by orthology.

## Reaction sequence 1
Step 1: L-Glutamate => gamma-L-Glutamyl-L-cysteine. ATP + L-Glutamate + L-Cysteine <=> ADP + Orthophosphate + gamma-L-Glutamyl-L-cysteine (R00894, EC 6.3.2.2). Catalysed by glutamate---cysteine ligase: gshA (E2348C_2956); glutamate---cysteine ligase / carboxylate-amine ligase: ybdK (E2348C_0481).
Step 2: gamma-L-Glutamyl-L-cysteine => Glutathione. ATP + gamma-L-Glutamyl-L-cysteine + Glycine <=> ADP + Orthophosphate + Glutathione (R00497, EC 6.3.2.3). Catalysed by glutathione synthase: gshB (E2348C_3200).

## Further reactions
5-Oxoproline => L-Glutamate. ATP + 5-Oxoproline + 2 H2O <=> ADP + Orthophosphate + L-Glutamate (R00251, EC 3.5.2.9). Catalysed by 5-oxoprolinase (ATP-hydrolysing) subunit A: ybgL (E2348C_0596); 5-oxoprolinase (ATP-hydrolysing) subunit B: ybgJ (E2348C_0594); 5-oxoprolinase (ATP-hydrolysing) subunit C: ybgK (E2348C_0595).
NADPH + Glutathione disulfide => NADP+ + Glutathione. 2 Glutathione + NADP+ <=> Glutathione disulfide + NADPH + H+ (R00115, EC 1.8.1.7). Catalysed by glutathione reductase (NADPH): gor (E2348C_3737).
Glutathione => Glutathione disulfide. Hydrogen peroxide + 2 Glutathione <=> Glutathione disulfide + 2 H2O (R00274, EC 1.11.1.9). Catalysed by glutathione peroxidase: btuE (E2348C_1795).
Glutathione => Cys-Gly + L-Glutamate. Glutathione + H2O <=> Cys-Gly + L-Glutamate (R00494, EC 3.4.19.13). Catalysed by gamma-glutamyltranspeptidase / glutathione hydrolase: ggt (E2348C_3687).
Cys-Gly => Glycine + L-Cysteine. Cys-Gly + H2O <=> L-Cysteine + Glycine (R00899, EC 3.4.11.1, 3.4.11.2, 3.4.11.23, 3.4.13.-). Catalysed by leucyl aminopeptidase: pepA (E2348C_4584); aminopeptidase N: pepN (E2348C_0925); dipeptidase D: pepD (E2348C_0230); PepB aminopeptidase: pepB (E2348C_2806).
Glutathione + L-Amino acid => (5-L-Glutamyl)-L-amino acid + Cys-Gly. Glutathione + L-Amino acid <=> Cys-Gly + (5-L-Glutamyl)-L-amino acid (R01262, EC 2.3.2.2). Catalysed by gamma-glutamyltranspeptidase / glutathione hydrolase: ggt.
Spermidine + Glutathione => Glutathionylspermidine. ATP + Glutathione + Spermidine <=> ADP + Orthophosphate + Glutathionylspermidine (R01917, EC 6.3.1.8). Catalysed by glutathionylspermidine amidase/synthetase: gsp (E2348C_3275).
Glutathionylspermidine => Spermidine + Glutathione. Glutathionylspermidine + H2O <=> Glutathione + Spermidine (R01918, EC 3.5.1.78). Catalysed by glutathionylspermidine amidase/synthetase: gsp.
RX + Glutathione => R-S-Glutathione. RX + Glutathione <=> Halide + R-S-Glutathione (R03522, EC 2.5.1.18). Catalysed by glutathione S-transferase: gst (E2348C_1722), yliJ (E2348C_0789), yfcF (E2348C_2441).
R-S-Glutathione => R-S-Cysteinylglycine + L-Glutamate. R-S-Glutathione + H2O <=> R-S-Cysteinylglycine + L-Glutamate (R03916, EC 2.3.2.2). Catalysed by gamma-glutamyltranspeptidase / glutathione hydrolase: ggt.
R-S-Cysteinylglycine => S-Substituted L-cysteine + Glycine. R-S-Cysteinylglycine + H2O <=> S-Substituted L-cysteine + Glycine (R04951, EC 3.4.11.1, 3.4.11.2, 3.4.11.23, 3.4.13.-). Catalysed by leucyl aminopeptidase: pepA; aminopeptidase N: pepN; dipeptidase D: pepD; PepB aminopeptidase: pepB.
Glutathione <=> Cys-Gly + 5-Oxoproline (R11861, EC 4.3.2.7). Catalysed by glutathione-specific gamma-glutamylcyclotransferase: chaC (E2348C_1342).
NADP+ => NADPH. Isocitrate + NADP+ <=> 2-Oxoglutarate + CO2 + NADPH + H+ (R00267, EC 1.1.1.42). Catalysed by isocitrate dehydrogenase: icd (E2348C_1277).
NADP+ => NADPH. 6-Phospho-D-gluconate + NADP+ <=> D-Ribulose 5-phosphate + CO2 + NADPH + H+ (R01528, EC 1.1.1.44). Catalysed by 6-phosphogluconate dehydrogenase: gnd (E2348C_2170).
NADP+ => NADPH. beta-D-Glucose 6-phosphate + NADP+ <=> D-Glucono-1,5-lactone 6-phosphate + NADPH + H+ (R02736, EC 1.1.1.363, 1.1.1.49). Catalysed by glucose-6-phosphate 1-dehydrogenase: zwf (E2348C_1977).
L-Ornithine => Putrescine. L-Ornithine <=> Putrescine + CO2 (R00670, EC 4.1.1.17). Catalysed by ornithine decarboxylase: speF (E2348C_0582), speC (E2348C_3218).
Putrescine => Spermidine. S-Adenosylmethioninamine + Putrescine <=> 5'-Methylthioadenosine + Spermidine (R01920, EC 2.5.1.16). Catalysed by spermidine synthase: speE (E2348C_0124).
Cadaverine => Aminopropylcadaverine. S-Adenosylmethioninamine + Cadaverine <=> 5'-Methylthioadenosine + Aminopropylcadaverine (R08359, EC 2.5.1.16). Catalysed by spermidine synthase: speE.

Name of this pathway: Glutathione metabolism - Escherichia coli O127:H6 E2348/69 (EPEC)
KEGG pathway ecg00480
Class: Metabolism > Metabolism of other amino acids

## Modules complete in this genome
Glutathione biosynthesis, glutamate => glutathione (M00118)
